One subsystem of EMBL GEMs Streptococcus parasanguinis ATCC 15912, a genome-scale metabolic model of Streptococcus parasanguinis ATCC 15912: 102 reactions and 32 genes.
The model file names no subsystems; reactions are grouped by the subsystem or pathway that their identifiers have in BiGG, VMH, KEGG or MetaCyc, so a group may be only a fragment of its pathway.

1. 3-oxoacyl-[acyl-carrier-protein] reductase (n-C4:0), EC 1.1.1.100
   Acetoacetyl-ACP + H+ + Nicotinamide adenine dinucleotide phosphate - reduced <=> (3R)-3-Hydroxyacyl-[acyl-carrier protein] + Nicotinamide adenine dinucleotide phosphate  (cytosol)
   Genes: fabG [WP_013904718_1]

2. 3-hydroxyacyl-[acyl-carrier-protein] dehydratase (n-C4:0), EC 4.2.1.58
   (3R)-3-Hydroxyacyl-[acyl-carrier protein] => But-2-enoyl-[acyl-carrier protein] + H2O  (cytosol)
   Genes: fabZ [WP_003004019_1]

3. Enoyl-[acyl-carrier-protein] reductase (NADH) (n-C4:0), EC 2.3.1.-
   But-2-enoyl-[acyl-carrier protein] + H+ + Nicotinamide adenine dinucleotide - reduced => Butyryl-ACP (n-C4:0ACP) + Nicotinamide adenine dinucleotide  (cytosol)
   Genes: fabK [WP_013904716_1]

4. 3-oxoacyl-[acyl-carrier-protein] synthase (n-C6:0), EC 2.3.1.86
   Butyryl-ACP (n-C4:0ACP) + H+ + Malonyl-[acyl-carrier protein] => 3-Oxohexanoyl-[acyl-carrier protein] + Acyl carrier protein + CO2  (cytosol)
   Genes: fabF [WP_003010454_1] or HMPREF0833_RS02550 [WP_013903568_1]

5. 3-oxoacyl-[acyl-carrier-protein] reductase (n-C6:0), EC 2.3.1.86
   3-Oxohexanoyl-[acyl-carrier protein] + H+ + Nicotinamide adenine dinucleotide phosphate - reduced <=> (R)-3-Hydroxyhexanoyl-[acyl-carrier protein] + Nicotinamide adenine dinucleotide phosphate  (cytosol)
   Genes: fabG [WP_013904718_1]

6. 3-hydroxyacyl-[acyl-carrier-protein] dehydratase (n-C6:0), EC 4.2.1.59
   (R)-3-Hydroxyhexanoyl-[acyl-carrier protein] => H2O + Trans-Hex-2-enoyl-[acyl-carrier protein]  (cytosol)
   Genes: fabZ [WP_003004019_1]

7. Enoyl-[acyl-carrier-protein] reductase (NADH) (n-C6:0), EC 2.3.1.-
   H+ + Nicotinamide adenine dinucleotide - reduced + Trans-Hex-2-enoyl-[acyl-carrier protein] => Hexanoyl-ACP (n-C6:0ACP) + Nicotinamide adenine dinucleotide  (cytosol)
   Genes: fabK [WP_013904716_1]

8. 3-oxoacyl-[acyl-carrier-protein] synthase (n-C8:0), EC 2.3.1.86
   H+ + Hexanoyl-ACP (n-C6:0ACP) + Malonyl-[acyl-carrier protein] => 3-Oxooctanoyl-[acyl-carrier protein] + Acyl carrier protein + CO2  (cytosol)
   Genes: fabF [WP_003010454_1] or HMPREF0833_RS02550 [WP_013903568_1]

9. 3-oxoacyl-[acyl-carrier-protein] reductase (n-C8:0), EC 2.3.1.86
   3-Oxooctanoyl-[acyl-carrier protein] + H+ + Nicotinamide adenine dinucleotide phosphate - reduced <=> (R)-3-Hydroxyoctanoyl-[acyl-carrier protein] + Nicotinamide adenine dinucleotide phosphate  (cytosol)
   Genes: fabG [WP_013904718_1]

10. 3-hydroxyacyl-[acyl-carrier-protein] dehydratase (n-C8:0), EC 4.2.1.59
   (R)-3-Hydroxyoctanoyl-[acyl-carrier protein] => H2O + Trans-Oct-2-enoyl-[acyl-carrier protein]  (cytosol)
   Genes: fabZ [WP_003004019_1]

11. Enoyl-[acyl-carrier-protein] reductase (NADH) (n-C8:0), EC 2.3.1.-
   H+ + Nicotinamide adenine dinucleotide - reduced + Trans-Oct-2-enoyl-[acyl-carrier protein] => Nicotinamide adenine dinucleotide + Octanoyl-ACP (n-C8:0ACP)  (cytosol)
   Genes: fabK [WP_013904716_1]

12. 3-oxoacyl-[acyl-carrier-protein] synthase (n-C10:0), EC 2.3.1.86
   H+ + Malonyl-[acyl-carrier protein] + Octanoyl-ACP (n-C8:0ACP) => 3-Oxodecanoyl-[acyl-carrier protein] + Acyl carrier protein + CO2  (cytosol)
   Genes: fabF [WP_003010454_1] or HMPREF0833_RS02550 [WP_013903568_1]

13. 3-oxoacyl-[acyl-carrier-protein] reductase (n-C10:0), EC 2.3.1.86
   3-Oxodecanoyl-[acyl-carrier protein] + H+ + Nicotinamide adenine dinucleotide phosphate - reduced <=> (R)-3-Hydroxydecanoyl-[acyl-carrier protein] + Nicotinamide adenine dinucleotide phosphate  (cytosol)
   Genes: fabG [WP_013904718_1]

14. 3-hydroxyacyl-[acyl-carrier-protein] dehydratase (n-C10:0), EC 4.2.1.59
   (R)-3-Hydroxydecanoyl-[acyl-carrier protein] => H2O + Trans-Dec-2-enoyl-[acyl-carrier protein]  (cytosol)
   Genes: fabZ [WP_003004019_1]

15. Enoyl-[acyl-carrier-protein] reductase (NADH) (n-C10:0), EC 2.3.1.-
   H+ + Nicotinamide adenine dinucleotide - reduced + Trans-Dec-2-enoyl-[acyl-carrier protein] => Decanoyl-ACP (n-C10:0ACP) + Nicotinamide adenine dinucleotide  (cytosol)
   Genes: fabK [WP_013904716_1]

16. 3-oxoacyl-[acyl-carrier-protein] synthase (n-C12:0), EC 2.3.1.86
   Decanoyl-ACP (n-C10:0ACP) + H+ + Malonyl-[acyl-carrier protein] => 3-Oxododecanoyl-[acyl-carrier protein] + Acyl carrier protein + CO2  (cytosol)
   Genes: fabF [WP_003010454_1] or HMPREF0833_RS02550 [WP_013903568_1]

17. 3-oxoacyl-[acyl-carrier-protein] reductase (n-C12:0), EC 2.3.1.86
   3-Oxododecanoyl-[acyl-carrier protein] + H+ + Nicotinamide adenine dinucleotide phosphate - reduced <=> (R)-3-Hydroxydodecanoyl-[acyl-carrier protein] + Nicotinamide adenine dinucleotide phosphate  (cytosol)
   Genes: fabG [WP_013904718_1]

18. 3-hydroxyacyl-[acyl-carrier-protein] dehydratase (n-C12:0), EC 4.2.1.59
   (R)-3-Hydroxydodecanoyl-[acyl-carrier protein] => H2O + Trans-Dodec-2-enoyl-[acyl-carrier protein]  (cytosol)
   Genes: fabZ [WP_003004019_1]

19. Enoyl-[acyl-carrier-protein] reductase (NADH) (n-C12:0), EC 2.3.1.-
   H+ + Nicotinamide adenine dinucleotide - reduced + Trans-Dodec-2-enoyl-[acyl-carrier protein] => Dodecanoyl-ACP (n-C12:0ACP) + Nicotinamide adenine dinucleotide  (cytosol)
   Genes: fabK [WP_013904716_1]

20. 3-oxoacyl-[acyl-carrier-protein] synthase (n-C14:0), EC 2.3.1.86
   Dodecanoyl-ACP (n-C12:0ACP) + H+ + Malonyl-[acyl-carrier protein] => 3-Oxotetradecanoyl-[acyl-carrier protein] + Acyl carrier protein + CO2  (cytosol)
   Genes: fabF [WP_003010454_1] or HMPREF0833_RS02550 [WP_013903568_1]

21. 3-oxoacyl-[acyl-carrier-protein] reductase (n-C14:0), EC 2.3.1.86
   3-Oxotetradecanoyl-[acyl-carrier protein] + H+ + Nicotinamide adenine dinucleotide phosphate - reduced <=> (R)-3-Hydroxytetradecanoyl-[acyl-carrier protein] + Nicotinamide adenine dinucleotide phosphate  (cytosol)
   Genes: fabG [WP_013904718_1]

22. 3-hydroxyacyl-[acyl-carrier-protein] dehydratase (n-C14:0), EC 4.2.1.59
   (R)-3-Hydroxytetradecanoyl-[acyl-carrier protein] => H2O + Trans-Tetradec-2-enoyl-[acyl-carrier protein]  (cytosol)
   Genes: fabZ [WP_003004019_1]

23. Enoyl-[acyl-carrier-protein] reductase (NADH) (n-C14:0), EC 2.3.1.-
   H+ + Nicotinamide adenine dinucleotide - reduced + Trans-Tetradec-2-enoyl-[acyl-carrier protein] => Myristoyl-ACP (n-C14:0ACP) + Nicotinamide adenine dinucleotide  (cytosol)
   Genes: fabK [WP_013904716_1]

24. 3-oxoacyl-[acyl-carrier-protein] synthase (n-C16:0), EC 2.3.1.86
   H+ + Malonyl-[acyl-carrier protein] + Myristoyl-ACP (n-C14:0ACP) => 3-Oxohexadecanoyl-[acyl-carrier protein] + Acyl carrier protein + CO2  (cytosol)
   Genes: fabF [WP_003010454_1] or HMPREF0833_RS02550 [WP_013903568_1]

25. 3-oxoacyl-[acyl-carrier-protein] reductase (n-C16:0), EC 2.3.1.86
   3-Oxohexadecanoyl-[acyl-carrier protein] + H+ + Nicotinamide adenine dinucleotide phosphate - reduced <=> R-3-hydroxypalmitoyl-[acyl-carrier protein] + Nicotinamide adenine dinucleotide phosphate  (cytosol)
   Genes: fabG [WP_013904718_1]

26. 3-hydroxyacyl-[acyl-carrier-protein] dehydratase (n-C16:0), EC 4.2.1.59
   R-3-hydroxypalmitoyl-[acyl-carrier protein] => H2O + Trans-Hexadec-2-enoyl-[acyl-carrier protein]  (cytosol)
   Genes: fabZ [WP_003004019_1]

27. Enoyl-[acyl-carrier-protein] reductase (NADH) (n-C16:0), EC 1.3.1.9
   H+ + Nicotinamide adenine dinucleotide - reduced + Trans-Hexadec-2-enoyl-[acyl-carrier protein] => Nicotinamide adenine dinucleotide + Palmitoyl-ACP (n-C16:0ACP)  (cytosol)
   Genes: fabK [WP_013904716_1]

28. 3-oxoacyl-[acyl-carrier-protein] synthase (n-C18:0), EC 2.3.1.41
   H+ + Malonyl-[acyl-carrier protein] + Palmitoyl-ACP (n-C16:0ACP) => 3-Oxooctadecanoyl-[acyl-carrier protein] + Acyl carrier protein + CO2  (cytosol)
   Genes: fabF [WP_003010454_1] or HMPREF0833_RS02550 [WP_013903568_1]

29. 3-oxoacyl-[acyl-carrier-protein] reductase (n-C18:0), EC 1.1.1.100
   3-Oxooctadecanoyl-[acyl-carrier protein] + H+ + Nicotinamide adenine dinucleotide phosphate - reduced <=> (R)-3-Hydroxyoctadecanoyl-[acyl-carrier protein] + Nicotinamide adenine dinucleotide phosphate  (cytosol)
   Genes: fabG [WP_013904718_1]

30. 3-hydroxyacyl-[acyl-carrier-protein] dehydratase (n-C18:0), EC 4.2.1.61
   (R)-3-Hydroxyoctadecanoyl-[acyl-carrier protein] => H2O + Trans-octadec-2-enoyl-[acyl-carrier protein]  (cytosol)
   Genes: fabZ [WP_003004019_1]

31. Enoyl-[acyl-carrier-protein] reductase (NADH) (n-C18:0), EC 1.3.1.9
   H+ + Nicotinamide adenine dinucleotide - reduced + Trans-octadec-2-enoyl-[acyl-carrier protein] => Nicotinamide adenine dinucleotide + Octadecanoyl-ACP (n-C18:0ACP)  (cytosol)
   Genes: fabK [WP_013904716_1]

32. Acyl-[acyl-carrier-protein] synthetase (n-C14:0), EC 6.2.1.20
   Acyl carrier protein + ATP + Tetradecanoate (n-C14:0) => AMP + Myristoyl-ACP (n-C14:0ACP) + Diphosphate  (cytosol)

33. Acyl-[acyl-carrier-protein] synthetase  (n-C14:1), EC 6.2.1.20
   Acyl carrier protein + ATP + Tetradecenoate (n-C14:1) => AMP + Diphosphate + Cis-tetradec-7-enoyl-[acyl-carrier protein] (n-C14:1)  (cytosol)

34. 3-oxoacyl-[acyl-carrier-protein] synthase (n-C16:1), EC 2.3.1.41
   H+ + Malonyl-[acyl-carrier protein] + Cis-tetradec-7-enoyl-[acyl-carrier protein] (n-C14:1) => 3-oxo-cis-palm-9-eoyl-[acyl-carrier protein] + Acyl carrier protein + CO2  (cytosol)
   Genes: fabF [WP_003010454_1] or HMPREF0833_RS02550 [WP_013903568_1]

35. 3-oxoacyl-[acyl-carrier-protein] reductase (n-C16:1), EC 1.1.1.100
   3-oxo-cis-palm-9-eoyl-[acyl-carrier protein] + H+ + Nicotinamide adenine dinucleotide phosphate - reduced => (R)-3-hydroxy-cis-palm-9-eoyl-[acyl-carrier protein] + Nicotinamide adenine dinucleotide phosphate  (cytosol)
   Genes: fabG [WP_013904718_1]

36. 3-hydroxyacyl-[acyl-carrier-protein] dehydratase (n-C16:1), EC 4.2.1.61
   (R)-3-hydroxy-cis-palm-9-eoyl-[acyl-carrier protein] => H2O + Trans-3-cis-9-palmitoleoyl-[acyl-carrier protein]  (cytosol)
   Genes: fabZ [WP_003004019_1]

37. Enoyl-[acyl-carrier-protein] reductase (NADH) (n-C16:1), EC 1.3.1.9
   H+ + Nicotinamide adenine dinucleotide - reduced + Trans-3-cis-9-palmitoleoyl-[acyl-carrier protein] => Cis-hexadec-9-enoyl-[acyl-carrier protein] (n-C16:1) + Nicotinamide adenine dinucleotide  (cytosol)
   Genes: fabK [WP_013904716_1]

38. 3-oxoacyl-[acyl-carrier-protein] synthase (n-C18:1), EC 2.3.1.179
   H+ + Cis-hexadec-9-enoyl-[acyl-carrier protein] (n-C16:1) + Malonyl-[acyl-carrier protein] => 3-oxo-cis-vacc-11-enoyl-[acyl-carrier protein] + Acyl carrier protein + CO2  (cytosol)
   Genes: fabF [WP_003010454_1] or HMPREF0833_RS02550 [WP_013903568_1]

39. 3-oxoacyl-[acyl-carrier-protein] reductase (n-C18:1), EC 1.1.1.100
   3-oxo-cis-vacc-11-enoyl-[acyl-carrier protein] + H+ + Nicotinamide adenine dinucleotide phosphate - reduced => (R)-3-hydroxy-cis-vacc-11-enoyl-[acyl-carrier protein] + Nicotinamide adenine dinucleotide phosphate  (cytosol)
   Genes: fabG [WP_013904718_1]

40. 3-hydroxyacyl-[acyl-carrier-protein] dehydratase (n-C18:1), EC 4.2.1.61
   (R)-3-hydroxy-cis-vacc-11-enoyl-[acyl-carrier protein] => H2O + Trans-3-cis-11-vacceoyl-[acyl-carrier protein]  (cytosol)
   Genes: fabZ [WP_003004019_1]

41. Enoyl-[acyl-carrier-protein] reductase (NADH) (n-C18:1), EC 1.3.1.9
   H+ + Nicotinamide adenine dinucleotide - reduced + Trans-3-cis-11-vacceoyl-[acyl-carrier protein] => Nicotinamide adenine dinucleotide + Cis-octadec-11-enoyl-[acyl-carrier protein] (n-C18:1)  (cytosol)
   Genes: fabK [WP_013904716_1]

42. Acyl-[acyl-carrier-protein] synthetase  (n-C16:0), EC 6.2.1.20
   Acyl carrier protein + ATP + Hexadecanoate (n-C16:0) => AMP + Palmitoyl-ACP (n-C16:0ACP) + Diphosphate  (cytosol)

43. Acyl-[acyl-carrier-protein] synthetase  (n-C16:1)
   Acyl carrier protein + ATP + Hexadecenoate (n-C16:1) => AMP + Cis-hexadec-9-enoyl-[acyl-carrier protein] (n-C16:1) + Diphosphate  (cytosol)

44. Acyl-[acyl-carrier-protein] synthetase  (n-C18:1)
   Acyl carrier protein + ATP + Octadecenoate (n-C18:1) => AMP + Cis-octadec-11-enoyl-[acyl-carrier protein] (n-C18:1) + Diphosphate  (cytosol)

45. Acyl-[acyl-carrier-protein] synthetase  (n-C18:0), EC 6.2.1.20
   Acyl carrier protein + ATP + Octadecanoate (n-C18:0) => AMP + Octadecanoyl-ACP (n-C18:0ACP) + Diphosphate  (cytosol)

46. Acyl-[acyl-carrier-protein] synthetase  (n-C12:0), EC 6.2.1.
   Acyl carrier protein + ATP + Dodecanoate (n-C12:0) => AMP + Dodecanoyl-ACP (n-C12:0ACP) + Diphosphate  (cytosol)

47. Trans-2-decenoyl-ACP isomerase
   Trans-Dec-2-enoyl-[acyl-carrier protein] <=> Cis-dec-3-enoyl-[acyl-carrier protein] (n-C10:1)  (cytosol)

48. 3-oxoacyl-[acyl-carrier-protein] synthase (n-C12:1), EC 2.3.1.41
   Cis-dec-3-enoyl-[acyl-carrier protein] (n-C10:1) + H+ + Malonyl-[acyl-carrier protein] => 3-oxo-cis-dodec-5-enoyl-[acyl-carrier protein] + Acyl carrier protein + CO2  (cytosol)
   Genes: fabF [WP_003010454_1] or HMPREF0833_RS02550 [WP_013903568_1]

49. 3-oxoacyl-[acyl-carrier-protein] reductase (n-C12:1), EC 1.1.1.100
   3-oxo-cis-dodec-5-enoyl-[acyl-carrier protein] + H+ + Nicotinamide adenine dinucleotide phosphate - reduced => (R)-3-hydroxy-cis-dodec-5-enoyl-[acyl-carrier protein] + Nicotinamide adenine dinucleotide phosphate  (cytosol)
   Genes: fabG [WP_013904718_1]

50. 3-hydroxyacyl-[acyl-carrier-protein] dehydratase (n-C12:1), EC 4.2.1.61
   (R)-3-hydroxy-cis-dodec-5-enoyl-[acyl-carrier protein] => H2O + Trans-3-cis-5-dodecenoyl-[acyl-carrier protein]  (cytosol)
   Genes: fabZ [WP_003004019_1]

51. Enoyl-[acyl-carrier-protein] reductase (NADH) (n-C12:1), EC 1.3.1.9
   H+ + Nicotinamide adenine dinucleotide - reduced + Trans-3-cis-5-dodecenoyl-[acyl-carrier protein] => Cis-dodec-5-enoyl-[acyl-carrier protein] (n-C12:1) + Nicotinamide adenine dinucleotide  (cytosol)
   Genes: fabK [WP_013904716_1]

52. 3-oxoacyl-[acyl-carrier-protein] synthase (n-C14:1), EC 2.3.1.41
   Cis-dodec-5-enoyl-[acyl-carrier protein] (n-C12:1) + H+ + Malonyl-[acyl-carrier protein] => 3-oxo-cis-myristol-7-eoyl-[acyl-carrier protein] + Acyl carrier protein + CO2  (cytosol)
   Genes: fabF [WP_003010454_1] or HMPREF0833_RS02550 [WP_013903568_1]

53. 3-oxoacyl-[acyl-carrier-protein] reductase (n-C14:1), EC 1.1.1.100
   3-oxo-cis-myristol-7-eoyl-[acyl-carrier protein] + H+ + Nicotinamide adenine dinucleotide phosphate - reduced => (R)-3-hydroxy-cis-myristol-7-eoyl-[acyl-carrier protein] + Nicotinamide adenine dinucleotide phosphate  (cytosol)
   Genes: fabG [WP_013904718_1]

54. 3-hydroxyacyl-[acyl-carrier-protein] dehydratase (n-C14:1), EC 4.2.1.61
   (R)-3-hydroxy-cis-myristol-7-eoyl-[acyl-carrier protein] => H2O + Trans-3-cis-7-myristoleoyl-[acyl-carrier protein]  (cytosol)
   Genes: fabZ [WP_003004019_1]

55. Enoyl-[acyl-carrier-protein] reductase (NADH) (n-C14:1), EC 1.3.1.9
   H+ + Nicotinamide adenine dinucleotide - reduced + Trans-3-cis-7-myristoleoyl-[acyl-carrier protein] => Nicotinamide adenine dinucleotide + Cis-tetradec-7-enoyl-[acyl-carrier protein] (n-C14:1)  (cytosol)
   Genes: fabK [WP_013904716_1]

56. Fatty-acyl-ACP hydrolase, EC 3.1.2.21
   H2O + Octanoyl-ACP (n-C8:0ACP) => Acyl carrier protein + H+ + Octanoate (n-C8:0)  (cytosol)

57. D-alanine-D-alanine ligase (reversible), EC 6.3.2.4
   2 D-Alanine + ATP <=> ADP + D-Alanyl-D-alanine + H+ + Phosphate  (cytosol)
   Genes: HMPREF0833_RS00830 [WP_013903287_1]

58. UDP-N-acetylmuramoyl-L-alanyl-D-glutamyl-meso-2,6-diaminopimeloyl-D-alanyl-D-alanine synthetase, EC 6.3.2.10
   D-Alanyl-D-alanine + ATP + UDP-N-acetylmuramoyl-L-alanyl-D-gamma-glutamyl-meso-2,6-diaminopimelate => ADP + H+ + Phosphate + UDP-N-acetylmuramoyl-L-alanyl-D-glutamyl-meso-2,6-diaminopimeloyl-D-alanyl-D-alanine  (cytosol)
   Genes: HMPREF0833_RS00835 [WP_013903288_1]

59. Phospho-N-acetylmuramoyl-pentapeptide-transferase (meso-2,6-diaminopimelate), EC 2.7.8.13
   Undecaprenyl phosphate + UDP-N-acetylmuramoyl-L-alanyl-D-glutamyl-meso-2,6-diaminopimeloyl-D-alanyl-D-alanine => Undecaprenyl-diphospho-N-acetylmuramoyl-L-alanyl-D-glutamyl-meso-2,6-diaminopimeloyl-D-alanyl-D-alanine + UMP  (cytosol)
   Genes: mraY [WP_013904745_1]

60. UDP-N-acetylglucosamine-N-acetylmuramyl-(pentapeptide)pyrophosphoryl-undecaprenol N-acetylglucosamine transferase, EC 2.4.1.227
   UDP-N-acetyl-D-glucosamine + Undecaprenyl-diphospho-N-acetylmuramoyl-L-alanyl-D-glutamyl-meso-2,6-diaminopimeloyl-D-alanyl-D-alanine => H+ + Undecaprenyl-diphospho-N-acetylmuramoyl-(N-acetylglucosamine)-L-ala-D-glu-meso-2,6-diaminopimeloyl-D-ala-D-ala + UDP  (cytosol)
   Genes: HMPREF0833_RS00350 [WP_013903211_1]

61. Fatty-acid-CoA ligase (tetradecenoate transport via vectoral Co-A coupling)
   ATP [cytosol] + Coenzyme A [cytosol] + H+ [periplasm] + Tetradecenoate (n-C14:1) [periplasm] => AMP [cytosol] + H+ [cytosol] + Diphosphate [cytosol] + Tetradecenoyl-CoA (n-C14:1CoA) [cytosol]

62. Fatty-acid-CoA thioesterase (tetradecenoate)
   H2O + Tetradecenoyl-CoA (n-C14:1CoA) => Coenzyme A + H+ + Tetradecenoate (n-C14:1)  (cytosol)

63. Fatty-acid-CoA ligase (hexadecenoate transport via vectoral Co-A coupling)
   ATP [cytosol] + Coenzyme A [cytosol] + H+ [periplasm] + Hexadecenoate (n-C16:1) [periplasm] => AMP [cytosol] + H+ [cytosol] + Hexadecenoyl-CoA (n-C16:1CoA) [cytosol] + Diphosphate [cytosol]

64. Fatty-acid-CoA thioesterase (hexadecenoate)
   H2O + Hexadecenoyl-CoA (n-C16:1CoA) => Coenzyme A + H+ + Hexadecenoate (n-C16:1)  (cytosol)

65. Glucosamine-1-phosphate N-acetyltransferase, EC 2.3.1.157
   Acetyl-CoA + D-Glucosamine 1-phosphate => N-Acetyl-D-glucosamine 1-phosphate + Coenzyme A + H+  (cytosol)
   Genes: glmU [WP_013903279_1]

66. UDP-N-acetylglucosamine diphosphorylase, EC 2.7.7.23
   N-Acetyl-D-glucosamine 1-phosphate + H+ + UTP => Diphosphate + UDP-N-acetyl-D-glucosamine  (cytosol)
   Genes: glmU [WP_013903279_1]

67. UDP-N-acetylglucosamine 1-carboxyvinyltransferase, EC 2.5.1.7
   Phosphoenolpyruvate + UDP-N-acetyl-D-glucosamine => Phosphate + UDP-N-acetyl-3-O-(1-carboxyvinyl)-D-glucosamine  (cytosol)
   Genes: murA [WP_013903323_1] or HMPREF0833_RS01595 [WP_041818160_1]

68. UDP-N-acetylenolpyruvoylglucosamine reductase, EC 1.3.1.98
   H+ + Nicotinamide adenine dinucleotide phosphate - reduced + UDP-N-acetyl-3-O-(1-carboxyvinyl)-D-glucosamine => Nicotinamide adenine dinucleotide phosphate + UDP-N-acetylmuramate  (cytosol)
   Genes: murB [WP_013903742_1]

69. UDP-N-acetylmuramoyl-L-alanine synthetase, EC 6.3.2.8
   L-Alanine + ATP + UDP-N-acetylmuramate => ADP + H+ + Phosphate + UDP-N-acetylmuramoyl-L-alanine  (cytosol)
   Genes: murC [WP_013904031_1]

70. UDP-N-acetylmuramoyl-L-alanyl-D-glutamate synthetase, EC 6.3.2.9
   ATP + D-Glutamate + UDP-N-acetylmuramoyl-L-alanine => ADP + H+ + Phosphate + UDP-N-acetylmuramoyl-L-alanyl-D-glutamate  (cytosol)
   Genes: murD [WP_013903210_1]

71. UDP-N-acetylmuramoyl-L-alanyl-D-glutamyl-meso-2,6-diaminopimelate synthetase, EC 6.3.2.13
   Meso-2,6-Diaminoheptanedioate + ATP + UDP-N-acetylmuramoyl-L-alanyl-D-glutamate => ADP + H+ + Phosphate + UDP-N-acetylmuramoyl-L-alanyl-D-gamma-glutamyl-meso-2,6-diaminopimelate  (cytosol)
   Genes: murT [WP_013903335_1] or HMPREF0833_RS04805 [WP_013903967_1]

72. Alpha-D-glucose cytidylyltransferase, EC 2.7.7.33
   CTP + D-Glucose 1-phosphate + H+ <=> Diphosphate + CDP-glucose  (cytosol)

73. CDP glucose 4 6 dehydratase, EC 4.2.1.45
   CDP-glucose => H2O + CDP-4-dehydro-6-deoxy-D-glucose  (cytosol)

74. CDP 4 dehydro 6 deoxyglucose reductase
   H+ + Nicotinamide adenine dinucleotide - reduced + CDP-4-dehydro-6-deoxy-D-glucose => H2O + Nicotinamide adenine dinucleotide + CDP-4-dehydro-3-6-dideoxy-D-glucose  (cytosol)

75. CDP abequose synthase
   H+ + Nicotinamide adenine dinucleotide - reduced + CDP-4-dehydro-3-6-dideoxy-D-glucose => Nicotinamide adenine dinucleotide + CDP-abequose  (cytosol)

76. Abequosyl transferase
   CDP-abequose + Undecaprenyl diphosphate galactose-rhamnose-mannose => CDP + H+ + Undecaprenyl diphosphate galactose-rhamnose-mannose-abequose  (cytosol)

77. O-antigen Acetyl-Transferase
   Acetyl-CoA + Undecaprenyl diphosphate galactose-rhamnose-mannose-abequose => Coenzyme A + Undecaprenyl diphosphate galactose-rhamnose-mannose-abequose-acetyl  (cytosol)

78. Glucose-1-phosphate thymidylyltransferase, EC 2.7.7.24
   DTTP + D-Glucose 1-phosphate + H+ => DTDPglucose + Diphosphate  (cytosol)
   Genes: HMPREF0833_RS01530 [WP_003003247_1] or rfbA [WP_003016930_1]

79. DTDPglucose 4,6-dehydratase, EC 4.2.1.46
   DTDPglucose => DTDP-4-dehydro-6-deoxy-D-glucose + H2O  (cytosol)
   Genes: rfbB [WP_003002700_1] or HMPREF0833_RS01535 [WP_013903392_1]

80. DTDP-4-dehydrorhamnose 3,5-epimerase, EC 5.1.3.13
   DTDP-4-dehydro-6-deoxy-D-glucose => DTDP-4-dehydro-6-deoxy-L-mannose  (cytosol)
   Genes: HMPREF0833_RS03875 [WP_013903799_1]

81. DTDP-4-dehydrorhamnose reductase, EC 1.1.1.133
   DTDP-4-dehydro-6-deoxy-L-mannose + H+ + Nicotinamide adenine dinucleotide phosphate - reduced => DTDP-L-rhamnose + Nicotinamide adenine dinucleotide phosphate  (cytosol)
   Genes: rfbD [WP_013903389_1]

82. Rhamnosyl transferase
   DTDP-L-rhamnose + Undecaprenyl diphosphate galactose => DTDP + H+ + Undecaprenyl diphosphate galactose-rhamnose  (cytosol)

83. Mannosyl transferase
   GDP-D-mannose + Undecaprenyl diphosphate galactose-rhamnose => GDP + H+ + Undecaprenyl diphosphate galactose-rhamnose-mannose  (cytosol)

84. UTP-glucose-1-phosphate uridylyltransferase (irreversible), EC 2.7.7.9
   D-Glucose 1-phosphate + H+ + UTP => Diphosphate + UDPglucose  (cytosol)
   Genes: galU [WP_013904264_1]

85. Glutamine-fructose-6-phosphate transaminase, EC 2.6.1.16
   D-Fructose 6-phosphate + L-Glutamine => D-Glucosamine 6-phosphate + L-Glutamate  (cytosol)
   Genes: HMPREF0833_RS01720 [WP_013903423_1] or glmS [WP_013904548_1]

86. Phosphoglucosamine mutase, EC 5.4.2.10
   D-Glucosamine 1-phosphate <=> D-Glucosamine 6-phosphate  (cytosol)
   Genes: glmM [WP_013903338_1]

87. Glutamate racemase, EC 5.1.1.3
   D-Glutamate <=> L-Glutamate  (cytosol)
   Genes: racE [WP_013904021_1]

88. Mannose-1-phosphate guanylyltransferase (GDP), EC 2.7.7.22
   GDP + H+ + D-Mannose 1-phosphate => GDP-D-mannose + Phosphate  (cytosol)

89. Murein D,D-carboxypeptidase (murein5p3p) (periplasm), EC 3.4.16.4
   H2O + Two linked disacharide pentapeptide and tripeptide murein units (uncrosslinked, middle of chain) => D-Alanine + Two linked disacharide tetrapeptide and tripeptide murein units (uncrosslinked, middle of chain)  (extracellular space)
   Genes: HMPREF0833_RS09675 [WP_013904705_1]

90. Myo-inositol 1-phosphatase, EC 3.1.3.25
   H2O + 1D-myo-Inositol 1-phosphate => Myo-Inositol + Phosphate  (cytosol)
   Genes: HMPREF0833_RS01370 [WP_013903366_1]

91. Murein polymerizing transglycosylase
   2 Undecaprenyl-diphospho-N-acetylmuramoyl-(N-acetylglucosamine)-L-ala-D-glu-meso-2,6-diaminopimeloyl-D-ala-D-ala => 2 H+ + Two linked disacharide pentapeptide murein units (uncrosslinked, middle of chain) + 2 Undecaprenyl diphosphate  (extracellular space)
   Genes: pbp2a [WP_013904291_1]

92. Murein crosslinking transpeptidase 1A:(A2pm->D-ala) (periplasm)
   Two linked disacharide pentapeptide murein units (uncrosslinked, middle of chain) => D-Alanine + Two disacharide linked murein units, pentapeptide crosslinked tetrapeptide (A2pm->D-ala) (middle of chain)  (extracellular space)
   Genes: pbp2a [WP_013904291_1]

93. Murein D,D-carboxypeptidase (murein5px4p) (periplasm), EC 3.4.16.4
   H2O + Two disacharide linked murein units, pentapeptide crosslinked tetrapeptide (A2pm->D-ala) (middle of chain) => D-Alanine + Two disacharide linked murein units, tetrapeptide corsslinked tetrapeptide (A2pm->D-ala) (middle of chain)  (extracellular space)
   Genes: HMPREF0833_RS09675 [WP_013904705_1]

94. Murein crosslinking transpeptidase 1B:(A2pm->A2pm) (periplasm)
   Two linked disacharide pentapeptide murein units (uncrosslinked, middle of chain) => D-Alanyl-D-alanine + Two disacharide linked murein units, pentapeptide corsslinked tripeptide (A2pm->A2pm) (middle of chain)  (extracellular space)
   Genes: pbp2a [WP_013904291_1]

95. Murein D,D-carboxypeptidase (murein5p5p) (periplasm), EC 3.4.16.4
   H2O + Two linked disacharide pentapeptide murein units (uncrosslinked, middle of chain) => D-Alanine + Two linked disacharide pentapeptide and tetrapeptide murein units (uncrosslinked, middle of chain)  (extracellular space)
   Genes: HMPREF0833_RS09675 [WP_013904705_1]

96. Murein D,D-carboxypeptidase (murein5p4p) (periplasm), EC 3.4.16.4
   H2O + Two linked disacharide pentapeptide and tetrapeptide murein units (uncrosslinked, middle of chain) => D-Alanine + Two linked disacharide tetrapeptide murein units (uncrosslinked, middle of chain)  (extracellular space)
   Genes: HMPREF0833_RS09675 [WP_013904705_1]

97. Murein polymerizing transglycosylase 2 (three linked units)
   Two linked disacharide pentapeptide murein units (uncrosslinked, middle of chain) + Undecaprenyl-diphospho-N-acetylmuramoyl-(N-acetylglucosamine)-L-ala-D-glu-meso-2,6-diaminopimeloyl-D-ala-D-ala => H+ + Three linked disacharide pentapeptide murein units (uncrosslinked, middle of chain) + Undecaprenyl diphosphate  (extracellular space)
   Genes: pbp2a [WP_013904291_1]

98. Murein crosslinking transpeptidase 1A:(A2pm->D-ala) (periplasm)
   Three linked disacharide pentapeptide murein units (uncrosslinked, middle of chain) => 2 D-Alanine + Three disacharide linked murein units (pentapeptide crosslinked tetrapeptide (A2pm->D-ala) tetrapeptide corsslinked tetrapeptide (A2pm->D-ala)) (middle of chain)  (extracellular space)
   Genes: pbp2a [WP_013904291_1]

99. Murein D,D-carboxypeptidase (murein5px4px4p) (periplasm), EC 3.4.16.4
   H2O + Three disacharide linked murein units (pentapeptide crosslinked tetrapeptide (A2pm->D-ala) tetrapeptide corsslinked tetrapeptide (A2pm->D-ala)) (middle of chain) => D-Alanine + Three disacharide linked murein units (tetrapeptide crosslinked tetrapeptide (A2pm->D-ala) & tetrapeptide corsslinked tetrapeptide (A2pm->D-ala)) (middle of chain)  (extracellular space)
   Genes: HMPREF0833_RS09675 [WP_013904705_1]

100. Undecaprenyl-diphosphatase (periplasm)
   H2O + Undecaprenyl diphosphate => H+ + Phosphate + Undecaprenyl phosphate  (extracellular space)
   Genes: HMPREF0833_RS09635 [WP_013904699_1]

101. Undecaprenyl-diphosphatase
   H2O + Undecaprenyl diphosphate => H+ + Phosphate + Undecaprenyl phosphate  (cytosol)
   Genes: HMPREF0833_RS09635 [WP_013904699_1]

102. Undecaprenol-phosphate galactosephosphotransferase
   2 H+ + Undecaprenyl phosphate + UDPgalactose => UMP + Undecaprenyl diphosphate galactose  (cytosol)

Subsystem: Cell Envelope Biosynthesis